Path2Models BMID000000141123: Vitamin B6 metabolism
Organism: Geobacillus sp. (strain C56-T3)
16 reactions and 10 genes.
The model assigns no subsystems; reactions are grouped by the KEGG pathway of their KEGG reaction, so a group may be only a fragment of its pathway. Arrows are two-way because the pipeline did not curate directions.

1. ATP:pyridoxal 5'-phosphotransferase, EC 2.7.1.35
   H(+) + pyridoxamine 5'-phosphate(1-) + ADP ⇌ ATP + pyridoxaminium(1+)  (intracellular)
   Genes: GC56T3_3430

2. pyridoxamine-5'-phosphate phosphohydrolase, EC 3.1.3.74
   H2O + pyridoxamine 5'-phosphate(1-) ⇌ pyridoxaminium(1+) + phosphate  (intracellular)
   Genes: GC56T3_3430

3. ATP:pyridoxine 5'-phosphotransferase, EC 2.7.1.-, 2.7.1.35
   H(+) + pyridoxine 5'-phosphate(2-) + ADP ⇌ ATP + pyridoxine  (intracellular)
   Genes: GC56T3_3430

4. pyridoxine-5'-phosphate phosphohydrolase, EC 3.1.3.74
   H2O + pyridoxine 5'-phosphate(2-) ⇌ pyridoxine + phosphate  (intracellular)
   Genes: GC56T3_3430

5. R07406, EC 1.1.1.262
   2 H(+) + (2S)-2-amino-3-oxo-4-(phosphonatooxy)butanoate ⇌ 3-ammonio-2-oxopropyl phosphate(1-) + CO(2)  (intracellular)

6. pyridoxine 5'-phosphate synthase, EC 2.6.99.2
   H(+) + 2 H2O + pyridoxine 5'-phosphate(2-) + phosphate ⇌ 3-ammonio-2-oxopropyl phosphate(1-) + 1-deoxy-D-xylulose 5-phosphate(2-)  (intracellular)

7. Pyridoxine 5-phosphate:oxygen oxidoreductase, EC 1.4.3.5
   dioxygen + pyridoxine 5'-phosphate(2-) ⇌ pyridoxal 5'-phosphate + hydrogen peroxide  (intracellular)

8. Pyridoxal 5-phosphate synthase, EC 4.3.3.6
   H(+) + pyridoxal 5'-phosphate + 3 H2O + L-glutamate + phosphate ⇌ D-ribulose 5-phosphate(2-) + L-glutamine zwitterion + D-glyceraldehyde 3-phosphate  (intracellular)
   Genes: GC56T3_0012 or GC56T3_0011

9. ATP:pyridoxal 5'-phosphotransferase, EC 2.7.1.35
   H(+) + pyridoxal 5'-phosphate + ADP ⇌ ATP + pyridoxal  (intracellular)
   Genes: GC56T3_3430

10. pyridoxal-5'-phosphate phosphohydrolase, EC 3.1.3.74
   pyridoxal + phosphate ⇌ pyridoxal 5'-phosphate + H2O  (intracellular)
   Genes: GC56T3_3430

11. Pyridoxal:NAD+ 4-oxidoreductase, EC 1.1.1.107
   H(+) + NADH(2-) + 4-pyridoxolactone ⇌ pyridoxal + NAD(+)  (intracellular)
   Genes: MetaCyc_GI2V_2454_MONOMER

12. NAD-dependent threonine 4-phosphate dehydrogenase, EC 1.1.1.262
   2 H(+) + NADH(2-) + (2S)-2-amino-3-oxo-4-(phosphonatooxy)butanoate ⇌ 4-(phosphonooxy)-L-threonine + NAD(+)  (intracellular)

13. 4-phospho-D-erythronate:NAD+ 2-oxidoreductase, EC 1.1.1.290
   H(+) + NADH(2-) + (R)-3-hydroxy-2-oxo-4-(phosphonatoooxy)butanoate ⇌ 4-O-phosphonato-D-erythronate(3-) + NAD(+)  (intracellular)
   Genes: MetaCyc_GI2V_1324_MONOMER

14. D-erythrose 4-phosphate:NAD+ oxidoreductase, EC 1.2.1.72
   H2O + D-erythrose 4-phosphate(2-) + NAD(+) ⇌ 2 H(+) + NADH(2-) + 4-O-phosphonato-D-erythronate(3-)  (intracellular)
   Genes: MetaCyc_GI2V_835_MONOMER

15. O-Phospho-4-hydroxy-L-threonine phospho-lyase (adding water), EC 4.2.3.1
   H2O + 4-(phosphonooxy)-L-threonine ⇌ 4-hydroxy-L-threonine + phosphate  (intracellular)
   Genes: GC56T3_0542 or GC56T3_1778

16. O-Phospho-4-hydroxy-L-threonine:2-oxoglutarate aminotransferase, EC 2.6.1.52
   2-oxoglutarate + 4-(phosphonooxy)-L-threonine ⇌ (R)-3-hydroxy-2-oxo-4-(phosphonatoooxy)butanoate + L-glutamate  (intracellular)
   Genes: GC56T3_2911 or MetaCyc_GI2V_3003_MONOMER

Genes: GC56T3_0012, GC56T3_0011, GC56T3_3430, GC56T3_0542, GC56T3_1778, GC56T3_2911, MetaCyc_GI2V_3003_MONOMER, MetaCyc_GI2V_1324_MONOMER, MetaCyc_GI2V_835_MONOMER, MetaCyc_GI2V_2454_MONOMER